De Novo Triacylglycerol Biosynthesis TG(i-20:0/i-15:0/i-24:0) (SMP0107523, PW108564)

Organism: Rattus norvegicus
Category: Metabolic

Description
A triglyceride (TG, triacylglycerol, TAG, or triacylglyceride) is an ester derived from glycerol and three fatty acids. Triglycerides are the main constituents of body fat in humans and other animals, as well as vegetable fat. They are also present in the blood to enable the bidirectional transference of adipose fat and blood glucose from the liver, and are a major component of human skin oils (Wikipedia). De novo biosynthesis of triglycerides is also known as the phosphatidic acid pathway, and it is mainly associated with the liver and adipose tissue. All membrane-localized enzymes are coloured dark green in the image. First, dihydroxyacetone phosphate (or glycerone phosphate) from glycolysis is used by the cytosolic enzyme glycerol-3-phosphate dehydrogenase [NAD(+)] to synthesize sn-glycerol 3-phosphate. Second, the mitochondrial outer membrane enzyme glycerol-3-phosphate acyltransferase esterifies an acyl-group to the sn-1 position of sn-glycerol 3-phosphate to form 1-acyl-sn-glycerol 3-phosphate (lysophosphatidic acid or LPA). The next three steps are localized to the endoplasmic reticulum membrane. The enzyme 1-acyl-sn-glycerol-3-phosphate acyltransferase converts LPA into phosphatidic acid (1,2-diacyl-sn-glycerol 3-phosphate) by esterifying an acyl-group to the sn-2 position of the glycerol backbone. Next, magnesium-dependent phosphatidate phosphatase catalyzes the conversion of phosphatidic acid into diacylglycerol. Last, the enzyme diacylglycerol O-acyltransferase synthesizes triacylglycerol from diacylglycerol and a fatty acyl-CoA.

Proteins
Glycerol-3-phosphate dehydrogenase [NAD(+)] (Gpd1l, D3ZAP9); Glycerol-3-phosphate acyltransferase 2, mitochondrial (Gpat2, D3ZI76); 1-acylglycerol-3-phosphate O-acyltransferase 1; Lipin 2; Diacylglycerol O-acyltransferase 1 (Dgat1, Q9ERM3)

Metabolites
Coenzyme A; DG(i-20:0/i-15:0/0:0); Dihydroxyacetone phosphate; Glycerol 3-phosphate; Hydrogen Ion; Isoeicosanoyl-CoA; Isopentadecanoyl-CoA; Isotetracosanoyl-CoA; LPA(i-20:0/0:0); NAD; NADH; PA(i-20:0/i-15:0); Phosphate; TG(i-20:0/i-15:0/i-24:0); Water

Reactions
1. NADH + Dihydroxyacetone phosphate + Hydrogen Ion => NAD + Glycerol 3-phosphate; enzyme: Glycerol-3-phosphate dehydrogenase [NAD(+)], cytoplasmic (Gpd1l)
2. Isoeicosanoyl-CoA + Glycerol 3-phosphate => Coenzyme A + LPA(i-20:0/0:0); enzyme: Glycerol-3-phosphate acyltransferase 2, mitochondrial (Gpat2)
3. Transport: LPA(i-20:0/0:0) [Mitochondrial Outer Membrane] => LPA(i-20:0/0:0) [Endoplasmic Reticulum Membrane]
4. LPA(i-20:0/0:0) + Isopentadecanoyl-CoA => Coenzyme A + PA(i-20:0/i-15:0); enzyme: 1-acylglycerol-3-phosphate O-acyltransferase 1
5. Water + PA(i-20:0/i-15:0) => DG(i-20:0/i-15:0/0:0) + Phosphate; enzyme: Lipin 2
6. DG(i-20:0/i-15:0/0:0) + Isotetracosanoyl-CoA => Coenzyme A + TG(i-20:0/i-15:0/i-24:0); enzyme: Diacylglycerol O-acyltransferase (Dgat1)

Linked pathways
Glycolysis via Dihydroxyacetone phosphate